One subsystem of BP (cumbof/muODE), a genome-scale metabolic model of an organism or community that the file does not name: 3 reactions and 4 genes.

reaction | equation | compartment | EC | gene rule | PMID
ATP phosphohydrolase (protein-secreting) | H2O + ATP => H+ + ADP + Phosphate | cytosol | 7.1.2.2 | ABXX02000005_1_76 or ABXX02000001_1_422 or ABXX02000002_1_261 | -
UTP:ammonia ligase(ADP-forming) | ATP + NH3 + UTP => 2 H+ + ADP + Phosphate + CTP | cytosol | 6.3.4.2 | ABXX02000003_1_122 | -
UTP:L-glutamine amido-ligase (ADP-forming) | H2O + ATP + L-Glutamine + UTP => 2 H+ + ADP + Phosphate + L-Glutamate + CTP | cytosol | 6.3.4.2 | ABXX02000003_1_122 | -

Genes: ABXX02000005_1_76, ABXX02000001_1_422, ABXX02000002_1_261, ABXX02000003_1_122

Subsystem: UTP and CTP dephosphorylation II